AGORA2 Acinetobacter baumannii ABNIH19: Biotin metabolism
Organism: Acinetobacter baumannii ABNIH19
15 reactions and 7 genes.

1. 8-amino-7-oxononanoate synthase (AOXSr), EC 2.3.1.47
   L-alanine + H+ + Pimeloyl-CoA <-> 8-Amino-7-oxononanoate + CO2 + CoA  (cytosol)
   MetaNetX MNXR733

2. adenosylmethionine-8-amino-7-oxononanoate transaminase (AMAOTr), EC 2.6.1.62
   8-Amino-7-oxononanoate + S-Adenosyl-L-methionine <-> S-Adenosyl-4-methylthio-2-oxobutanoate + 7,8-Diaminononanoate  (cytosol)
   Genes: 1094483.3.890.peg
   MetaNetX MNXR700

3. dethiobiotin synthase (DBTS), EC 6.3.3.3
   ATP + CO2 + 7,8-Diaminononanoate -> ADP + Dethiobiotin + 3 H+ + phosphate  (cytosol)
   Genes: 1094483.3.887.peg
   MetaNetX MNXR1455

4. Biotin synthase (BTS4), EC 2.8.1.6
   S-Adenosyl-L-methionine + Dethiobiotin + Sulfur -> Biotin + 5-Deoxyadenosine + H+ + L-methionine  (cytosol)
   Genes: 1094483.3.2777.peg
   MetaNetX MNXR81823

5. biotin-carboxyl-carrier-protein:carbon-dioxide ligase (ADP-forming) (BTNCLi)
   Holocarboxylase (biotin covalent bound to Lys residue of apoC) + ATP + Bicarbonate -> ADP + Carboxybiotin-carboxyl-carrier protein + H+ + phosphate  (cytosol)
   Genes: (ABNIH19_RS34760 or ABNIH19_RS30735) and (ABNIH19_RS34760 or ABNIH19_RS30730) and unknown genes

6. Malonyl-CoA methyltransferase BioC (MALCOAMT), EC 2.1.1.197
   S-Adenosyl-L-methionine + Malonyl-CoA -> S-Adenosyl-L-homocysteine + Malonyl-CoA methyl ester  (cytosol)

7. Malonyl-CoA condensation catalyzed by FabH (MALCOACD)
   H+ + Malonyl-[acyl-carrier protein] + Malonyl-CoA methyl ester -> 3-ketoglutaryl-ACP methyl ester + CO2 + CoA  (cytosol)

8. 3-ketoacyl-ACP-reductase (FabG) (3OAACPR1)
   3-ketoglutaryl-ACP methyl ester + H+ + NADPH -> 3-hydroxyglutaryl-ACP methyl ester + NADP+  (cytosol)

9. 3-hydroxyacyl-ACP-dehydratase (FabZ) (3HACPR1)
   3-hydroxyglutaryl-ACP methyl ester -> Enoylglutaryl-ACP methyl ester + H2O  (cytosol)

10. Enoyl-ACP-reductase (FabI) (EACPR1)
   Enoylglutaryl-ACP methyl ester + H+ + NADPH -> Glutaryl-ACP methyl ester + NADP+  (cytosol)

11. Glutaryl-ACP condensation catalyzed by FabB or FabF (GACPCD)
   Glutaryl-ACP methyl ester + H+ + Malonyl-[acyl-carrier protein] -> 3-ketopimeloyl-ACP methyl ester + acyl carrier protein + CO2  (cytosol)

12. 3-ketoacyl-ACP-reductase (FabG) (3OAACPR2)
   3-ketopimeloyl-ACP methyl ester + H+ + NADPH -> 3-hydroxypimeloyl-ACP methyl ester + NADP+  (cytosol)

13. 3-hydroxyacyl-ACP-dehydratase (FabZ) (3HACPR2)
   3-hydroxypimeloyl-ACP methyl ester -> Enoylpimeloyl-ACP methyl ester + H2O  (cytosol)

14. Enoyl-ACP-reductase (FabI) (EACPR2)
   Enoylpimeloyl-ACP methyl ester + H+ + NADPH -> NADP+ + Pimeloyl-ACP methyl ester  (cytosol)

15. Cleavage of ester from pimeloyl-ACP methyl ester (BioH) (PMACPME), EC 3.1.1.85
   H2O + Pimeloyl-ACP methyl ester -> H+ + methanol + Pimeloyl-ACP  (cytosol)
   Genes: 1094483.3.891_6.peg